YL2 (AGStecher/OMM12-Resource): glycolysis III (from glucose)
Organism: Bifidobacterium animalis
42 reactions and 9 genes.

reaction | equation | compartment | EC | gene rule | PMID
rxn00216_c0: ATP:D-glucose 6-phosphotransferase | D-Glucose + ATP -> H+ + ADP + D-glucose-6-phosphate | cytosol | 2.7.1.1, 2.7.1.2 | QQQ90279_1 | -
rxn00558_c0: D-glucose-6-phosphate aldose-ketose-isomerase | D-glucose-6-phosphate <-> D-fructose-6-phosphate | cytosol | 5.3.1.9 | QQQ90637_1 | -
rxn00545_c0: ATP:D-fructose-6-phosphate 1-phosphotransferase | ATP + D-fructose-6-phosphate -> H+ + ADP + D-fructose-1,6-bisphosphate | cytosol | 2.7.1.11 | - | -
rxn00786_c0: D-fructose-1,6-bisphosphate D-glyceraldehyde-3-phosphate-lyase (glycerone-phosphate-forming) | D-fructose-1,6-bisphosphate <-> Glycerone-phosphate + Glyceraldehyde3-phosphate | cytosol | 4.1.2.13, 4.1.2.7 | QQQ89647_1 | -
rxn00747_c0: D-glyceraldehyde-3-phosphate aldose-ketose-isomerase | Glyceraldehyde3-phosphate <-> Glycerone-phosphate | cytosol | 5.3.1.1 | QQQ90153_1 | -
rxn01334_c0: Sedoheptulose 1,7-bisphosphate D-glyceraldehyde-3-phosphate-lyase | Sedoheptulose 1,7-bisphosphate <-> D-Erythrose4-phosphate + Glycerone-phosphate | cytosol | 4.1.2.13, 4.1.2.7 | QQQ89647_1 | -
rxn01870_c0: D-Fructose 1-phosphate D-glyceraldehyde-3-phosphate-lyase | D-fructose-1-phosphate <-> Glycerone-phosphate + D-Glyceraldehyde | cytosol | 4.1.2.13, 4.1.2.7 | QQQ89647_1 | -
rxn15116_c0: beta-D-fructose-1,6-bisphosphate D-glyceraldehyde-3-phosphate-lyase (glycerone-phosphate-forming) | 1,6-di-O-phosphonato-beta-D-fructofuranose <-> Glycerone-phosphate + Glyceraldehyde3-phosphate | cytosol | 4.1.2.13, 4.1.2.7 | QQQ89647_1 | -
rxn00781_c0: D-Glyceraldehyde-3-phosphate:NAD+ oxidoreductase(phosphorylating) | Phosphate + NAD + Glyceraldehyde3-phosphate <-> H+ + NADH + 1,3-Bisphospho-D-glycerate | cytosol | 1.2.1.12 | QQQ89905_1 | -
rxn01100_c0: ATP:3-phospho-D-glycerate 1-phosphotransferase | ATP + 3-Phosphoglycerate <-> ADP + 1,3-Bisphospho-D-glycerate | cytosol | 2.7.2.3 | QQQ90152_1 | -
rxn00554_c0: CTP:D-fructose-6-phosphate 1-phosphotransferase | CTP + D-fructose-6-phosphate -> H+ + CDP + D-fructose-1,6-bisphosphate | cytosol | 2.7.1.11 | - | -
rxn00411_c0: CTP:pyruvate 2-O-phosphotransferase | H+ + Phosphoenolpyruvate + CDP -> Pyruvate + CTP | cytosol | 2.7.1.40 | QQQ90053_1 | -
rxn01346_c0: CTP:Sedoheptulose 7-phosphate 1-phosphotransferase | CTP + Sedoheptulose7-phosphate -> H+ + CDP + Sedoheptulose 1,7-bisphosphate | cytosol | 2.7.1.11 | - | -
rxn02315_c0: CTP:D-Tagatose 6-phosphate 1-phosphotransferase | CTP + D-Tagatose 6-phosphate -> H+ + CDP + D-Tagatose 1,6-biphosphate | cytosol | 2.7.1.11 | - | -
rxn15063_c0: CTP:D-fructose-6-phosphate 1-phosphotransferase | CTP + 6-O-phosphonato-beta-D-fructofuranose -> H+ + CDP + 1,6-di-O-phosphonato-beta-D-fructofuranose | cytosol | 2.7.1.11 | - | -
rxn00556_c0: UTP:D-fructose-6-phosphate 1-phosphotransferase | UTP + D-fructose-6-phosphate -> H+ + UDP + D-fructose-1,6-bisphosphate | cytosol | 2.7.1.11 | - | -
rxn00557_c0: ITP:D-fructose-6-phosphate 1-phosphotransferase | ITP + D-fructose-6-phosphate -> H+ + IDP + D-fructose-1,6-bisphosphate | cytosol | 2.7.1.11 | - | -
rxn00517_c0: ITP:pyruvate 2-O-phosphotransferase | H+ + Phosphoenolpyruvate + IDP -> Pyruvate + ITP | cytosol | 2.7.1.40 | QQQ90053_1 | -
rxn01348_c0: ITP:Sedoheptulose 7-phosphate 1-phosphotransferase | ITP + Sedoheptulose7-phosphate -> H+ + IDP + Sedoheptulose 1,7-bisphosphate | cytosol | 2.7.1.11 | - | -
rxn02317_c0: ITP:D-Tagatose 6-phosphate 1-phosphotransferase | ITP + D-Tagatose 6-phosphate -> H+ + IDP + D-Tagatose 1,6-biphosphate | cytosol | 2.7.1.11 | - | -
rxn15066_c0: ITP:D-fructose-6-phosphate 1-phosphotransferase | ITP + 6-O-phosphonato-beta-D-fructofuranose -> H+ + IDP + 1,6-di-O-phosphonato-beta-D-fructofuranose | cytosol | 2.7.1.11 | - | -
rxn02380_c0: beta-D-Glucose 6-phosphate ketol-isomerase | beta-D-Glucose 6-phosphate <-> D-fructose-6-phosphate | cytosol | 5.3.1.9 | QQQ90637_1 | -
rxn01977_c0: alpha-D-Glucose 6-phosphate ketol-isomerase | D-glucose-6-phosphate <-> beta-D-Glucose 6-phosphate | cytosol | 5.3.1.9 | QQQ90637_1 | -
rxn00459_c0: 2-phospho-D-glycerate hydro-lyase (phosphoenolpyruvate-forming) | 2-Phospho-D-glycerate <-> H2O + Phosphoenolpyruvate | cytosol | 4.2.1.11 | QQQ90025_1 | -
rxn00148_c0: ATP:pyruvate 2-O-phosphotransferase | H+ + ADP + Phosphoenolpyruvate -> Pyruvate + ATP | cytosol | 2.7.1.40 | QQQ90053_1 | -
rxn00304_c0: GTP:pyruvate 2-O-phosphotransferase | H+ + Phosphoenolpyruvate + GDP -> Pyruvate + GTP | cytosol | 2.7.1.40 | QQQ90053_1 | -
rxn00460_c0: UTP:pyruvate 2-O-phosphotransferase | H+ + UDP + Phosphoenolpyruvate -> Pyruvate + UTP | cytosol | 2.7.1.40 | QQQ90053_1 | -
rxn01347_c0: UTP:Sedoheptulose 7-phosphate 1-phosphotransferase | UTP + Sedoheptulose7-phosphate -> H+ + UDP + Sedoheptulose 1,7-bisphosphate | cytosol | 2.7.1.11 | - | -
rxn02316_c0: UTP:D-Tagatose 6-phosphate 1-phosphotransferase | UTP + D-Tagatose 6-phosphate -> H+ + UDP + D-Tagatose 1,6-biphosphate | cytosol | 2.7.1.11 | - | -
rxn15065_c0: UTP:D-fructose-6-phosphate 1-phosphotransferase | UTP + 6-O-phosphonato-beta-D-fructofuranose -> H+ + UDP + 1,6-di-O-phosphonato-beta-D-fructofuranose | cytosol | 2.7.1.11 | - | -
rxn00840_c0: dATP:pyruvate 2-O-phosphotransferase | H+ + Phosphoenolpyruvate + dADP -> Pyruvate + dATP | cytosol | 2.7.1.40 | QQQ90053_1 | -
rxn01354_c0: dGTP:pyruvate 2-O-phosphotransferase | H+ + Phosphoenolpyruvate + dGDP -> Pyruvate + dGTP | cytosol | 2.7.1.40 | QQQ90053_1 | -
rxn01667_c0: NTP:pyruvate O2-phosphotransferase | H+ + Phosphoenolpyruvate + NDP -> Pyruvate + NTP | cytosol | 2.7.1.40 | QQQ90053_1 | -
rxn01104_c0: 2,3-bisphospho-D-glycerate 2-phosphohydrolase | H2O + DPG -> 2 H+ + Phosphate + 3-Phosphoglycerate | cytosol | 5.4.2.11, 3.1.3.13 | QQQ90498_1 | -
rxn01106_c0: 2-Phospho-D-glycerate 2,3-phosphomutase | 2-Phospho-D-glycerate <-> 3-Phosphoglycerate | cytosol | 5.4.2.11, 3.1.3.13 | QQQ90498_1 | -
rxn01169_c0: ATP:beta-D-glucose 6-phosphotransferase | beta-D-Glucose + ATP -> H+ + ADP + beta-D-Glucose 6-phosphate | cytosol | 2.7.1.1, 2.7.1.2 | QQQ90279_1 | -
rxn01343_c0: ATP:Sedoheptulose 7-phosphate 1-phosphotransferase | ATP + Sedoheptulose7-phosphate -> H+ + ADP + Sedoheptulose 1,7-bisphosphate | cytosol | 2.7.1.11 | - | -
rxn02314_c0: ATP:D-tagatose-6-phosphate 1-phosphotransferase | ATP + D-Tagatose 6-phosphate -> H+ + ADP + D-Tagatose 1,6-biphosphate | cytosol | 2.7.1.11 | - | -
rxn02936_c0: 3-Phospho-D-erythronate hydro-lyase | 3-Phospho-D-erythronate <-> H2O + Phosphoenol-4-deoxy-3-tetrulosonate | cytosol | 4.2.1.11 | QQQ90025_1 | -
rxn15249_c0: ATP:alpha-D-glucose 6-phosphotransferase | ATP + ALPHA-D-GLUCOSE -> H+ + ADP + 6-O-phosphonato-alpha-D-glucopyranose | cytosol | 2.7.1.1, 2.7.1.2 | QQQ90279_1 | -
rxn15364_c0: alpha-D-Glucose 6-phosphate ketol-isomerase | 6-O-phosphonato-alpha-D-glucopyranose <-> 6-O-phosphonato-beta-D-fructofuranose | cytosol | 5.3.1.9 | QQQ90637_1 | -
rxn15493_c0: ATP:D-fructose-6-phosphate 1-phosphotransferase | ATP + 6-O-phosphonato-beta-D-fructofuranose -> H+ + ADP + 1,6-di-O-phosphonato-beta-D-fructofuranose | cytosol | 2.7.1.11 | - | -

Genes: QQQ90053_1, QQQ90279_1, QQQ90025_1, QQQ90637_1, QQQ90153_1, QQQ89905_1, QQQ89647_1, QQQ90152_1, QQQ90498_1